MetaCyc:stachyose degradation in an organism or community that the file does not name
Subsystem of Model Exported from COBRA Toolbox (emilpaulitz/PCM), a genome-scale metabolic model of an organism or community that the file does not name. It holds 10 reactions and 2 genes.

- Uridine triphosphate + alpha-D-Galactose 1-phosphate + 0.44804 prot_standard => Diphosphate, Pyrophosphate + UDP-alpha-D-galactose + H+, proton in the chloroplast. UTP:alpha-D-galactose-1-phosphate uridylyltransferase (EC 2.7.7.10, 2.7.7.64), no gene assigned. Evidence and GPR from Uniprot or BRENDA
- Diphosphate, Pyrophosphate + UDP-alpha-D-galactose + H+, proton + 0.44804 prot_standard => Uridine triphosphate + alpha-D-Galactose 1-phosphate in the chloroplast. UTP:alpha-D-galactose-1-phosphate uridylyltransferase (reversible) (EC 2.7.7.10, 2.7.7.64), no gene assigned. Evidence and GPR from Uniprot or BRENDA
- Uridine triphosphate + H+, proton + Glucose 1-phosphate + 0.0365105 prot_G00883 => Diphosphate, Pyrophosphate + UDP-Glucose in the chloroplast. UDPG pyrophosphorylase (EC 2.7.7.9), encoded by ATBur_0_3G51180.
- Diphosphate, Pyrophosphate + UDP-Glucose + 0.0365105 prot_G00883 => Uridine triphosphate + H+, proton + Glucose 1-phosphate in the chloroplast. UDPG pyrophosphorylase (reversible) (EC 2.7.7.9), encoded by ATBur_0_3G51180.
- UDP-alpha-D-galactose + 2 H+, proton + Glucose 1-phosphate + 0.44804 prot_standard => UDP-Glucose + alpha-D-Galactose 1-phosphate in the chloroplast. UDP-glucose:alpha-D-galactose-1-phosphate uridylyltransferase (reversible) (EC 2.7.7.12), no gene assigned. Evidence and GPR from Uniprot or BRENDA
- UDP-Glucose + alpha-D-Galactose 1-phosphate + 0.44804 prot_standard => UDP-alpha-D-galactose + 2 H+, proton + Glucose 1-phosphate in the chloroplast. UDP-glucose:alpha-D-galactose-1-phosphate uridylyltransferase (EC 2.7.7.12), no gene assigned. Evidence and GPR from Uniprot or BRENDA
- UDP-alpha-D-galactose + 0.189315 prot_G00598 => UDP-Glucose in the chloroplast. UDPG epimerase (reversible) (EC 5.1.3.2), encoded by ATBur_0_2G37750.
- UDP-Glucose + 0.189315 prot_G00598 => UDP-alpha-D-galactose in the chloroplast. UDPG epimerase (EC 5.1.3.2), encoded by ATBur_0_2G37750.
- Adenosine 5-triphosphate + H+, proton + alpha-D-Galactose + 0.44804 prot_standard => Adenosine 5-diphosphate + alpha-D-Galactose 1-phosphate in the chloroplast. ATP:alpha-D-galactose 1-phosphotransferase (EC 2.7.1.6), no gene assigned. Evidence and GPR from Uniprot or BRENDA
- Adenosine 5-diphosphate + alpha-D-Galactose 1-phosphate + 0.44804 prot_standard => Adenosine 5-triphosphate + H+, proton + alpha-D-Galactose in the chloroplast. ATP:alpha-D-galactose 1-phosphotransferase (reversible) (EC 2.7.1.6), no gene assigned. Evidence and GPR from Uniprot or BRENDA

Genes: ATBur_0_2G37750, ATBur_0_3G51180